# Sulfur metabolism - Chlamydia trachomatis Sweden2
KEGG pathway csw00920
Organism: Chlamydia trachomatis Sweden2 (Prokaryotes > Bacteria > Chlamydiota > Chlamydia)
Projected from a reference pathway through KEGG orthologs, so not all of it need apply to this organism.
Class: Metabolism > Energy metabolism

Sulfur is an essential element for life and the metabolism of organic sulfur compounds plays an important role in the global sulfur cycle. Sulfur occurs in various oxidation states ranging from +6 in sulfate to -2 in sulfide (H2S). Sulfate reduction can occur in both an energy consuming assimilatory pathway and an energy producing dissimilatory pathway. The assimilatory pathway, which is found in a wide range of organisms, produces reduced sulfur compounds for the biosynthesis of S-containing amino acids and does not lead to direct excretion of sulfide. In the dissimilatory pathway, which is restricted to obligatory anaerobic bacterial and archaeal lineages, sulfate (or sulfur) is the terminal electron acceptor of the respiratory chain producing large quantities of inorganic sulfide. Both pathways start from the activation of sulfate by reaction with ATP to form adenylyl sulfate (APS). In the assimilatory pathway APS is converted to 3'-phosphoadenylyl sulfate (PAPS) and then reduced to sulfite, and sulfite is further reduced to sulfide by the assimilatory sulfite reductase. In the dissimilatory pathway APS is directly reduced to sulfite, and sulfite is further reduced to sulfide by the dissimilatory sulfite reductase. The capacity for oxidation of sulfur is quite widespread among bacteria and archaea, comprising phototrophs and chemolithoautotrophs. The SOX (sulfur-oxidation) system is a well-known sulfur oxidation pathway and is found in both photosynthetic and non-photosynthetic sulfur-oxidizing bacteria. Green sulfur bacteria and purple sulfur bacteria carry out anoxygenic photosynthesis with reduced sulfur compounds such as sulfide and elemental sulfur, as well as thiosulfate (in some species with the SOX system), as the electron donor for photoautotrophic growth. In some chemolithoautotrophic sulfur oxidizers (such as Thiobacillus denitrificans), it has been suggested that dissimilatory sulfur reduction enzymes operate in the reverse direction, forming a sulfur oxidation pathway from sulfite to APS and then to sulfate.

Reactions
Sulfite <=> Hydrogen sulfide. Hydrogen sulfide + 3 NADP+ + 3 H2O <=> Sulfite + 3 NADPH + 3 H+ (R00858, EC 1.8.1.2). Catalysed by sulfite reductase (NADPH) flavoprotein alpha-component: SW2_4431.
3'-Phosphoadenylyl sulfate => Adenylyl sulfate. 3'-Phosphoadenylyl sulfate + H2O <=> Adenylyl sulfate + Orthophosphate (R00508, EC 3.1.3.7). Catalysed by 3'(2'), 5'-bisphosphate nucleotidase: cysQ (SW2_7861).
